Tryptophan metabolism in Streptomyces vietnamensis
Subsystem of KBase model GCF_000830005.1, a genome-scale metabolic model of Streptomyces vietnamensis. It holds 3 reactions and 5 genes.
The model file names no subsystems; reactions are grouped by the subsystem or pathway that their identifiers have in BiGG, VMH, KEGG or MetaCyc, so a group may be only a fragment of its pathway.

- H2O + 3-Hydroxy-L-kynurenine -> L-Alanine + H+ + 3-Hydroxyanthranilate in the cytosol. 3-Hydroxy-L-kynurenine hydrolase (EC 3.7.1.3), encoded by SVTN_RS17665. KEGG R02668.
- H2O + Indole-3-acetamide -> NH3 + Indoleacetate in the cytosol. Indole-3-acetamide amidohydrolase (EC 3.5.1.4), encoded by SVTN_RS30605 and SVTN_RS36900 and SVTN_RS18430. KEGG R03096.
- O2 + L-Tryptophan -> N-Formylkynurenine in the cytosol. L-tryptophan:oxygen 2,3-oxidoreductase (decyclizing) (EC 1.13.11.11, 1.13.11.52), encoded by SVTN_RS17670. KEGG R00678.